AGORA2 Acinetobacter baumannii Ab44444: genome-scale metabolic model of Acinetobacter baumannii Ab44444 (version 2.01)
AGORA2 reconstructs the metabolism of human-associated microbes: drafts from KBase/ModelSEED refined with the DEMETER pipeline (Heinken et al. 2023, PMID 36658342).

The model has 1542 reactions, 1347 metabolites and 792 genes. Metabolites by compartment: cytosol 1069, extracellular space 139, periplasm 139.

Subsystems (reactions, genes):
- Transport, periplasmatic: 299, 0
- Glycerophospholipid metabolism: 182, 24
- Exchange/demand reaction: 153, 104
- Fatty acid synthesis: 131, 27
- Nucleotide interconversion: 56, 32
- Valine, leucine, and isoleucine metabolism: 36, 46
- Cell wall biosynthesis: 34, 19
- Lipopolysaccharide biosynthesis: 30, 11
- Arginine and proline metabolism: 26, 31
- Glycolysis/gluconeogenesis: 25, 35
- Folate metabolism: 24, 20
- Methionine and cysteine metabolism: 22, 25
- Glycine, serine, alanine, and threonine metabolism: 22, 28
- Ubiquinone and other terpenoid-quinone biosynthesis: 20, 8
- Citric acid cycle: 19, 22
- Reactions with no subsystem: 19, 7
- Pyruvate metabolism: 18, 27
- Peptide metabolism: 18, 6
- NAD metabolism: 18, 18
- Phenylalanine metabolism: 18, 25
- Histidine metabolism: 17, 20
- Pentose phosphate pathway: 16, 13
- Biotin metabolism: 15, 7
- Terpenoid backbone biosynthesis: 14, 8
- Purine catabolism: 13, 13
- Vitamin B12 metabolism: 13, 8
- Thiamine metabolism: 13, 14
- Vitamin B2 metabolism: 13, 12
- Butanoate metabolism: 12, 24
- Purine synthesis: 12, 11
- Glyoxylate and dicarboxylate metabolism: 12, 16
- Benzoate degradation: 11, 18
- Tryptophan metabolism: 11, 21
- CoA synthesis: 11, 8
- Alanine and aspartate metabolism: 11, 19
- Lysine metabolism: 10, 16
- Vitamin B6 metabolism: 10, 8
- Glutamate metabolism: 10, 13
- Tyrosine metabolism: 9, 14
- Pyrimidine synthesis: 9, 17
- Heme synthesis: 9, 8
- Propanoate metabolism: 8, 10
- Fatty acid oxidation: 8, 11
- Sulfur metabolism: 8, 12
- Pyrimidine catabolism: 8, 4
- Glutathione metabolism: 7, 11
- Urea cycle: 7, 8
- Aminosugar metabolism: 7, 7
- Drug metabolism: 6, 2
- Beta-alanine metabolism: 5, 9
- Unassigned: 5, 4
- Naphthalene degradation: 4, 2
- Others: 4, 8
- Pentose and glucuronate interconversions: 3, 4
- Tetrahydrobiopterin metabolism: 3, 3
- Cholesterol metabolism: 3, 2
- Fructose and mannose metabolism: 3, 4
- Nucleotide salvage pathway: 3, 2
- Starch and sucrose metabolism: 3, 3
- Inositol phosphate metabolism: 3, 1
- Nitrogen metabolism: 3, 2
- ROS detoxification: 3, 10
- Polycyclic aromatic hydrocarbon degradation: 2, 1
- Nucleotide sugar metabolism: 2, 0
- Galactose metabolism: 2, 3
- tRNA Charging: 2, 2
- Carbon fixation pathways in prokaryotes: 1, 6
- Aminobenzoate degradation: 1, 1
- Phosphonate and phosphinate metabolism: 1, 1
- Ascorbate and aldarate metabolism: 1, 1
- Miscellaneous: 1, 2
- Biosynthesis of siderophore group nonribosomal peptides: 1, 1
- Transport, extracellular: 1, 1
- Aminophosphonate metabolism: 1, 1
- Oxidative phosphorylation: 1, 1